161879.0 (lanl/friendlyNets): Butanoate metabolism
Organism: Corynebacterium kroppenstedtii
3 reactions and 5 genes.
The model file names no subsystems; reactions are grouped by the subsystem or pathway that their identifiers have in BiGG, VMH, KEGG or MetaCyc, so a group may be only a fragment of its pathway.

- ATP + CoA + Acetoacetate → PPi + AMP + H+ + Acetoacetyl-CoA in the cytosol. Acetoacetate:CoA ligase (AMP-forming) (EC 6.2.1.16), encoded by QRQ65764.1 or QRQ65671.1 or QRQ64354.1.
- BDOH + NAD ⇌ (-)-acetoin + NADH + H+ in the cytosol. (R,R)-Butane-2,3-diol:NAD+ oxidoreductase (EC 1.1.1.4), encoded by QRQ66017.1.
- (2S)-2-hydroxy-2-methyl-3-oxobutanoate + H+ → CO2 + (-)-acetoin in the cytosol. (S)-2-Hydroxy-2-methyl-3-oxobutanoate carboxy-lyase (EC 4.1.1.5), encoded by QRQ65316.1.

Genes: QRQ65764.1, QRQ65671.1, QRQ64354.1, QRQ66017.1, QRQ65316.1